AGORA2 Clostridium sp L2 50: Terpenoid backbone biosynthesis
Organism: Clostridium sp L2 50
13 reactions and 10 genes.

1. 1-deoxy-D-xylulose 5-phosphate synthase (DXPS), EC 4.1.3.37
   Glyceraldehyde 3-phosphate + proton + Pyruvate -> Carbon dioxide + 1-deoxy-D-xylulose 5-phosphate  (cytosol)
   Genes: 411489.7.1294.peg or 411489.7.162.peg

2. 1-deoxy-D-xylulose reductoisomerase, reversible (DXPRIr), EC 1.1.1.267
   1-deoxy-D-xylulose 5-phosphate + proton + Nicotinamide adenine dinucleotide phosphate - reduced <-> 2-C-methyl-D-erythritol 4-phosphate + Nicotinamide adenine dinucleotide phosphate  (cytosol)
   Genes: 411489.7.peg.1396

3. 2-C-methyl-D-erythritol 4-phosphate cytidylyltransferase (MEPCT), EC 2.7.7.60
   2-C-methyl-D-erythritol 4-phosphate + CTP + proton -> 4-(cytidine 5-diphospho)-2-C-methyl-D-erythritol + Diphosphate  (cytosol)
   Genes: 411489.7.peg.2074 or 411489.7.peg.329

4. 4-(cytidine 5-diphospho)-2-C-methyl-D-erythritol kinase (CDPMEK), EC 2.7.1.148
   4-(cytidine 5-diphospho)-2-C-methyl-D-erythritol + ATP -> 2-phospho-4-(cytidine 5-diphospho)-2-C-methyl-D-erythritol + ADP + proton  (cytosol)
   Genes: 411489.7.peg.2034

5. 2-C-methyl-D-erythritol 2,4-cyclodiphosphate synthase (MECDPS), EC 4.6.1.12
   2-phospho-4-(cytidine 5-diphospho)-2-C-methyl-D-erythritol -> 2-C-methyl-D-erythritol 2,4-cyclodiphosphate + CMP  (cytosol)
   Genes: 411489.7.peg.644

6. 2C-methyl-D-erythritol 2,4 cyclodiphosphate dehydratase (MECDPDH2), EC 1.17.7.1
   2-C-methyl-D-erythritol 2,4-cyclodiphosphate + Nicotinamide adenine dinucleotide - reduced -> 1-hydroxy-2-methyl-2-(E)-butenyl 4-diphosphate + Water + Nicotinamide adenine dinucleotide  (cytosol)
   Genes: 411489.7.peg.1398

7. 1-hydroxy-2-methyl-2-(E)-butenyl 4-diphosphate reductase (dmpp) (DMPPS), EC 1.17.1.2
   1-hydroxy-2-methyl-2-(E)-butenyl 4-diphosphate + proton + Nicotinamide adenine dinucleotide - reduced -> Dimethylallyl diphosphate + Water + Nicotinamide adenine dinucleotide  (cytosol)
   Genes: 411489.7.peg.717

8. 4-hydroxy-3-methylbut-2-enyl diphosphate reductase (NADP), reversible (DMPPS2r), EC 1.17.1.2
   1-hydroxy-2-methyl-2-(E)-butenyl 4-diphosphate + proton + Nicotinamide adenine dinucleotide phosphate - reduced <-> Dimethylallyl diphosphate + Water + Nicotinamide adenine dinucleotide phosphate  (cytosol)
   Genes: 411489.7.peg.717

9. 1-hydroxy-2-methyl-2-(E)-butenyl 4-diphosphate reductase (ipdp) (IPDPS), EC 1.17.1.2
   1-hydroxy-2-methyl-2-(E)-butenyl 4-diphosphate + proton + Nicotinamide adenine dinucleotide - reduced -> Water + Isopentenyl diphosphate + Nicotinamide adenine dinucleotide  (cytosol)
   Genes: 411489.7.peg.717

10. geranylgeranyltranstransferase (GGTT), EC 2.5.1.81
   2-trans,6-trans,10-trans-geranylgeranyl diphosphate(3-) + Isopentenyl diphosphate -> all-trans-Pentaprenyl diphosphate + Diphosphate  (cytosol)
   Genes: 411489.7.peg.2414

11. trans-pentaprenyltranstransferase (PPTT), EC 2.5.1.90
   Isopentenyl diphosphate + all-trans-Pentaprenyl diphosphate -> all-trans-Hexaprenyl diphosphate + Diphosphate  (cytosol)
   Genes: 411489.7.peg.2414

12. trans-hexaprenyltranstransferase (HEXTT), EC 2.5.1.30
   all-trans-Hexaprenyl diphosphate + Isopentenyl diphosphate -> all-trans-Heptaprenyl diphosphate + Diphosphate  (cytosol)
   Genes: 411489.7.peg.2414

13. isopentenyl-diphosphateNAD(P)+ oxidoreductase (IPDPS2), EC 1.17.1.2
   1-hydroxy-2-methyl-2-(E)-butenyl 4-diphosphate + proton + Nicotinamide adenine dinucleotide phosphate - reduced -> Water + Isopentenyl diphosphate + Nicotinamide adenine dinucleotide phosphate  (cytosol)
   Genes: 411489.7.peg.717

Genes: 411489.7.peg.2034, 411489.7.peg.717, 411489.7.peg.1396, 411489.7.1294.peg, 411489.7.162.peg, 411489.7.peg.2414, 411489.7.peg.1398, 411489.7.peg.644, 411489.7.peg.2074, 411489.7.peg.329